PWY-8440 in an organism or community that the file does not name
Subsystem of SGB_006 (petemeng/metagenomics-best-practices), a genome-scale metabolic model of an organism or community that the file does not name. It holds 17 reactions and 10 genes.

1. Adenosine:phosphate alpha-D-ribosyltransferase, EC 2.4.2.1
   Phosphate + Adenosine <-> Adenine + Ribose 1-phosphate  (cytosol)
   Genes: SGB_006__k141_15312_1 or SGB_006__k141_18186_2 or SGB_006__k141_27611_4 or SGB_006__k141_57119_2

2. Deoxyadenosine:orthophosphate ribosyltransferase, EC 2.4.2.1
   Phosphate + Deoxyadenosine <-> Adenine + deoxyribose-1-phosphate  (cytosol)
   Genes: SGB_006__k141_15312_1 or SGB_006__k141_18186_2 or SGB_006__k141_27611_4 or SGB_006__k141_57119_2

3. Deoxyguanosine:orthophosphate ribosyltransferase, EC 2.4.2.2, 2.4.2.4
   Phosphate + Deoxyguanosine <-> Guanine + deoxyribose-1-phosphate  (cytosol)
   Genes: SGB_006__k141_15312_1 or SGB_006__k141_18186_2 or SGB_006__k141_27611_4 or SGB_006__k141_27611_6 or SGB_006__k141_57119_2

4. guanosine:phosphate alpha-D-ribosyltransferase, EC 2.4.2.1
   Phosphate + Guanosine <-> Ribose 1-phosphate + Guanine  (cytosol)
   Genes: SGB_006__k141_15312_1 or SGB_006__k141_18186_2 or SGB_006__k141_27611_4 or SGB_006__k141_57119_2

5. inosine:phosphate alpha-D-ribosyltransferase, EC 2.4.2.1
   Phosphate + Inosine <-> Ribose 1-phosphate + HYXN  (cytosol)
   Genes: SGB_006__k141_15312_1 or SGB_006__k141_18186_2 or SGB_006__k141_27611_4 or SGB_006__k141_57119_2

6. Deoxyinosine:orthophosphate ribosyltransferase, EC 2.4.2.2, 2.4.2.4
   Phosphate + Deoxyinosine <-> HYXN + deoxyribose-1-phosphate  (cytosol)
   Genes: SGB_006__k141_15312_1 or SGB_006__k141_18186_2 or SGB_006__k141_27611_4 or SGB_006__k141_27611_6 or SGB_006__k141_57119_2

7. deoxyuridine:orthophosphate 2-deoxy-D-ribosyltransferase, EC 2.4.2.2, 2.4.2.4
   Phosphate + Deoxyuridine <-> Uracil + deoxyribose-1-phosphate  (cytosol)
   Genes: SGB_006__k141_15312_1 or SGB_006__k141_18186_2 or SGB_006__k141_27611_4 or SGB_006__k141_27611_6 or SGB_006__k141_57119_2

8. purine-nucleoside:phosphate ribosyltransferase, EC 2.4.2.1
   Phosphate + Nebularine <-> Ribose 1-phosphate + Purine  (cytosol)
   Genes: SGB_006__k141_15312_1 or SGB_006__k141_18186_2 or SGB_006__k141_27611_4 or SGB_006__k141_57119_2

9. 1,2-Ethanediol:NAD+ oxidoreductase, EC 1.1.1.77
   NAD + 1,2-Ethanediol <-> H+ + NADH + Glycolaldehyde  (cytosol)
   Genes: SGB_006__k141_39141_3

10. Propane-1,2-diol:NAD+ oxidoreductase, EC 1.1.1.77
   NAD + 1,2-Propanediol <-> H+ + NADH + L-Lactaldehyde  (cytosol)
   Genes: SGB_006__k141_39141_3

11. L-Fuculose-1-phosphate lactaldehyde-lyase, EC 4.1.2.17
   L-Fuculose1-phosphate <-> Glycerone-phosphate + L-Lactaldehyde  (cytosol)
   Genes: SGB_006__k141_43377_1 or SGB_006__k141_43756_3

12. (S)-Propane-1,2-diol:NAD+ oxidoreductase, EC 1.1.1.77
   NAD + (2S)-propane-1,2-diol <-> H+ + NADH + L-Lactaldehyde  (cytosol)
   Genes: SGB_006__k141_39141_3

13. N-Ribosylnicotinamide:orthophosphate ribosyltransferase, EC 2.4.2.1
   Phosphate + N-Ribosylnicotinamide -> H+ + Ribose 1-phosphate + Nicotinamide  (cytosol)
   Genes: SGB_006__k141_15312_1 or SGB_006__k141_18186_2 or SGB_006__k141_27611_4 or SGB_006__k141_57119_2

14. Nicotinate D-ribonucleoside:orthophosphate ribosyltransferase, EC 2.4.2.1
   Phosphate + Nicotinate D-ribonucleoside -> H+ + Ribose 1-phosphate + Niacin  (cytosol)
   Genes: SGB_006__k141_15312_1 or SGB_006__k141_18186_2 or SGB_006__k141_27611_4 or SGB_006__k141_57119_2

15. Xanthosine:orthophosphate ribosyltransferase, EC 2.4.2.1
   Phosphate + Xanthosine -> Ribose 1-phosphate + XAN  (cytosol)
   Genes: SGB_006__k141_15312_1 or SGB_006__k141_18186_2 or SGB_006__k141_27611_4 or SGB_006__k141_57119_2

16. (R)-Propane-1,2-diol:NAD+ oxidoreductase, EC 1.1.1.77
   NAD + (R)-1,2-Propanediol <-> H+ + NADH + D-Lactaldehyde  (cytosol)
   Genes: SGB_006__k141_39141_3

17. ribose 1,5-bisphosphate isomerase, EC 5.3.1.29
   Ribose 1,5-bisphosphate <-> 2 H+ + D-Ribulose 1,5-bisphosphate  (cytosol)
   Genes: SGB_006__k141_2477_6 or SGB_006__k141_31088_5